Pathway: Monobactam biosynthesis - Diaphorobacter sp. JS3051
KEGG pathway dis00261
Organism: Diaphorobacter sp. JS3051 (Prokaryotes > Bacteria > Betaproteobacteria > Diaphorobacter)
Projected from a reference pathway through KEGG orthologs, so not all of it need apply to this organism.
Only part of this genome's gene assignments is listed here.
Class: Metabolism > Biosynthesis of other secondary metabolites

## Reactions
  Sulfate => Adenylyl sulfate. ATP + Sulfate <=> Diphosphate + Adenylyl sulfate (R00529, EC 2.7.7.4). Catalysed by sulfate adenylyltransferase subunit 2: cysD (I3K84_02925).
  (2S,4S)-4-Hydroxy-2,3,4,5-tetrahydrodipicolinate => 2,3,4,5-Tetrahydrodipicolinate. 2,3,4,5-Tetrahydrodipicolinate + NAD+ + H2O <=> (2S,4S)-4-Hydroxy-2,3,4,5-tetrahydrodipicolinate + NADH + H+ (R04198, EC 1.17.1.8). Catalysed by 4-hydroxy-tetrahydrodipicolinate reductase: dapB (I3K84_14540).
  (2S,4S)-4-Hydroxy-2,3,4,5-tetrahydrodipicolinate => 2,3,4,5-Tetrahydrodipicolinate. 2,3,4,5-Tetrahydrodipicolinate + NADP+ + H2O <=> (2S,4S)-4-Hydroxy-2,3,4,5-tetrahydrodipicolinate + NADPH + H+ (R04199, EC 1.17.1.8). Catalysed by 4-hydroxy-tetrahydrodipicolinate reductase: dapB.

## Other genes on the map
  asd (I3K84_19450): aspartate-semialdehyde dehydrogenase [K00133; EC 1.2.1.11]
